One subsystem of 16bestgem Thalassiosira pseudonana, a genome-scale metabolic model of Thalassiosira pseudonana: 14 reactions and 79 genes.

- 2-phospho-D-glycerate <-> phosphoenolpyruvate + H2O in the cytosol. enolase, encoded by (THAPSDRAFT_40391) or (THAPSDRAFT_40771) or (THAPSDRAFT_40391 and THAPSDRAFT_40771) or (THAPS_35684).
- H+ + phosphoenolpyruvate + ADP -> pyruvate + ATP in the cytosol. pyruvate kinase, encoded by (THAPSDRAFT_4875) or (THAPSDRAFT_24770) or (THAPSDRAFT_31810) or (THAPSDRAFT_22345 and THAPSDRAFT_40393) or (THAPSDRAFT_31810 and THAPSDRAFT_264583) or (THAPSDRAFT_264583) or (THAPSDRAFT_11739) or (THAPSDRAFT_22345) or (THAPSDRAFT_40393).
- (R)-lactate + NAD+ <-> pyruvate + NADH + H+ in the cytosol. D-lactate dehydrogenase, encoded by (THAPSDRAFT_35764) or (THAPSDRAFT_33104) or (THAPSDRAFT_268453) or (THAPSDRAFT_31069) or (THAPSDRAFT_35871) or (THAPSDRAFT_42965).
- ethanol + NAD+ <-> acetaldehyde + NADH + H+ in the cytosol. probable alcohol dehydrogenase, encoded by (THAPSDRAFT_261172) or (THAPSDRAFT_26523 and THAPSDRAFT_268548) or (THAPSDRAFT_24928) or (THAPSDRAFT_1394) or (THAPSDRAFT_30981) or (THAPSDRAFT_263350) or (THAPSDRAFT_26523) or (THAPSDRAFT_268548).
- β-D-fructofuranose + ATP -> H+ + β-D-fructofuranose 6-phosphate + ADP in the cytosol. fructokinase, encoded by (THAPSDRAFT_263374) or (THAPSDRAFT_263566) or (THAPSDRAFT_25229) or (THAPSDRAFT_16304).
- α-D-glucose 6-phosphate <-> β-D-fructofuranose 6-phosphate in the cytosol. glucose-6-phosphate isomerase, encoded by (THAPSDRAFT_270301 and THAPSDRAFT_38266) or (THAPSDRAFT_39973 and THAPSDRAFT_270302) or (THAPSDRAFT_39973 and THAPSDRAFT_270301 and THAPSDRAFT_270302 and THAPSDRAFT_38266) or (THAPSDRAFT_270302) or (THAPSDRAFT_38266) or (THAPSDRAFT_39973) or (THAPS_263111) or (THAPSDRAFT_270301).
- D-glyceraldehyde 3-phosphate + phosphate + NAD+ <-> H+ + 3-phospho-D-glyceroyl phosphate + NADH in the cytosol. glyceraldehyde-3-phosphate dehydrogenase precursor, encoded by (THAPSDRAFT_28239) or (THAPSDRAFT_34018) or (THAPSDRAFT_35816) or (THAPSDRAFT_31383) or (THAPSDRAFT_28241) or (THAPSDRAFT_28334) or (THAPS_30380) or (THAPS_7229) or (THAPS_7229 and THAPSDRAFT_40958) or (THAPSDRAFT_28241 and THAPSDRAFT_28239).
- 3-phospho-D-glycerate + ATP <-> 3-phospho-D-glyceroyl phosphate + ADP in the cytosol. phosphoglycerate kinase, encoded by (THAPS_270304 and THAPSDRAFT_42577) or (THAPSDRAFT_262229) or (THAPSDRAFT_33718) or (THAPSDRAFT_36964) or (THAPSDRAFT_39901) or (THAPSDRAFT_25116) or (THAPSDRAFT_35810 and THAPSDRAFT_bd1689 and THAPSDRAFT_264341) or (THAPSDRAFT_263036) or (THAPSDRAFT_269057).
- D-glucopyranose + ATP -> D-glucopyranose 6-phosphate + ADP + H+ in the cytosol. glucokinase, encoded by (THAPSDRAFT_268372) or (THAPSDRAFT_261320) or (THAPSDRAFT_263566) or (THAPSDRAFT_263374).
- D-glucopyranose 6-phosphate + NADP+ -> 6-phospho D-glucono-1,5-lactone + NADPH + H+ in the cytosol. glucose-6-phosphate 1-dehydrogenase, encoded by (THAPSDRAFT_35186) or (THAPSDRAFT_36419) or (THAPSDRAFT_34514) or (THAPSDRAFT_5080).
- 6-phospho D-glucono-1,5-lactone + H2O -> H+ + D-gluconate 6-phosphate in the cytosol. 6-Phospho-D-glucono-1,5-lactone lactonohydrolase, encoded by (THAPSDRAFT_5080) or (THAPSDRAFT_34514) or (THAPSDRAFT_10378) or (THAPSDRAFT_25656) or (THAPSDRAFT_22967).
- phosphate + acetyl-CoA <-> acetyl phosphate + CoA in the cytosol. Acetyl-CoA:orthophosphate acetyltransferase, encoded by THAPSDRAFT_5687 and THAPSDRAFT_21434.
- D-ribulose 5-phosphate <-> D-xylulose 5-phosphate in the cytosol. ribulose-phosphate 3-epimerase, phosphoribulose epimerase, erythrose-4-phosphate isomerase, phosphoketopentose 3-epimerase, xylulose phosphate 3-epimerase, phosphoketopentose epimerase, ribulose 5-phosphate 3-epimerase, D-ribulose phosphate-3-epimerase, D-ribulose 5-phosphate epimerase, D-ribulose-5-P 3-epimerase, D-xylulose-5-phosphate 3-epimerase, pentose-5-phosphate 3-epimerase, encoded by (THAPSDRAFT_270306 and THAPS_6803) or (THAPSDRAFT_269446).
- 2-phospho-D-glycerate <-> 3-phospho-D-glycerate in the cytosol. phosphoglycerate mutase, encoded by (THAPSDRAFT_28350) or (THAPSDRAFT_27850) or (THAPSDRAFT_263035 and THAPSDRAFT_17651) or (THAPSDRAFT_17735) or (THAPSDRAFT_5573) or (THAPSDRAFT_263397) or (THAPSDRAFT_17651) or (THAPSDRAFT_9258 and THAPSDRAFT_9261) or (THAPSDRAFT_11225) or (THAPSDRAFT_263035) or (THAPSDRAFT_1302) or (THAPSDRAFT_263036) or (THAPSDRAFT_264296).

Genes: THAPSDRAFT_40391, THAPSDRAFT_40771, THAPS_35684, THAPSDRAFT_5080, THAPSDRAFT_34514, THAPSDRAFT_10378, THAPSDRAFT_25656, THAPSDRAFT_22967, THAPSDRAFT_261172, THAPSDRAFT_26523, THAPSDRAFT_268548, THAPSDRAFT_24928, THAPSDRAFT_1394, THAPSDRAFT_30981, THAPSDRAFT_263350, THAPSDRAFT_35764, THAPSDRAFT_33104, THAPSDRAFT_268453, THAPSDRAFT_31069, THAPSDRAFT_35871, THAPSDRAFT_42965, THAPSDRAFT_263374, THAPSDRAFT_263566, THAPSDRAFT_25229, THAPSDRAFT_16304, THAPSDRAFT_28239, THAPSDRAFT_34018, THAPSDRAFT_35816, THAPSDRAFT_31383, THAPSDRAFT_28241, THAPSDRAFT_28334, THAPS_30380, THAPS_7229, THAPSDRAFT_40958, THAPSDRAFT_35186, THAPSDRAFT_36419, THAPSDRAFT_268372, THAPSDRAFT_261320, THAPSDRAFT_4875, THAPSDRAFT_24770, THAPSDRAFT_31810, THAPSDRAFT_22345, THAPSDRAFT_40393, THAPSDRAFT_264583, THAPSDRAFT_11739, THAPSDRAFT_270301, THAPSDRAFT_38266, THAPSDRAFT_39973, THAPSDRAFT_270302, THAPS_263111, THAPSDRAFT_5687, THAPSDRAFT_21434, THAPS_270304, THAPSDRAFT_42577, THAPSDRAFT_262229, THAPSDRAFT_33718, THAPSDRAFT_36964, THAPSDRAFT_39901, THAPSDRAFT_25116, THAPSDRAFT_35810, THAPSDRAFT_bd1689, THAPSDRAFT_264341, THAPSDRAFT_263036, THAPSDRAFT_269057, THAPSDRAFT_270306, THAPS_6803, THAPSDRAFT_269446, THAPSDRAFT_28350, THAPSDRAFT_27850, THAPSDRAFT_263035, THAPSDRAFT_17651, THAPSDRAFT_17735, THAPSDRAFT_5573, THAPSDRAFT_263397, THAPSDRAFT_9258, THAPSDRAFT_9261, THAPSDRAFT_11225, THAPSDRAFT_1302, THAPSDRAFT_264296

Subsystem: heterolactic fermentation